One subsystem of SRR9206083.asm1 (Gibbons-Lab/2021_microbiome_course_data), a genome-scale metabolic model of an organism or community that the file does not name: 20 reactions and 24 genes.
The model file names no subsystems; reactions are grouped by the subsystem or pathway that their identifiers have in BiGG, VMH, KEGG or MetaCyc, so a group may be only a fragment of its pathway.

1. Alkaline phosphatase (Dihydroneopterin)
   2-Amino-4-hydroxy-6-(erythro-1,2,3-trihydroxypropyl)dihydropteridine triphosphate + 3 H2O => Dihydroneopterin + 2 H+ + 3 Phosphate  (cytosol)
   Genes: k141_124_44

2. GTP cyclohydrolase II
   GTP + 3 H2O => 2 5 Diamino 6 hydroxy 4 5 phosphoribosylamino pyrimidine + Formate + 2 H+ + Diphosphate  (cytosol)
   Genes: k141_77_10

3. ATP:GTP 3'-diphosphotransferase, EC 2.7.6.5
   ATP + GTP => AMP + Guanosine 3'-diphosphate 5'-triphosphate + H+  (cytosol)
   Genes: k141_86_30

4. Lipoate-ATP adenylate transferase
   ATP + H+ + Lipoate => Lipoyl-AMP + Diphosphate  (cytosol)
   Genes: k141_26_28

5. Nicotinamide ribonucleotide phosphohydrolase
   H2O + NMN => Phosphate + N Ribosylnicotinamide  (cytosol)
   Genes: k141_98_13

6. Purine-nucleoside phosphorylase
   Phosphate + N Ribosylnicotinamide <=> Nicotinamide + Alpha-D-Ribose 1-phosphate + H+  (cytosol)
   Genes: k141_100_169

7. Nucleotide phosphatase
   Nicotinate D-ribonucleoside + Phosphate <=> Nicotinate + Alpha-D-Ribose 1-phosphate + H+  (cytosol)
   Genes: k141_100_169

8. Pantothenate synthase
   Beta-Alanine + ATP + (R)-Pantoate => AMP + (R)-Pantothenate + Diphosphate + H+  (cytosol)
   Genes: k141_112_34

9. Phosphopantothenate-cysteine ligase
   D-4'-Phosphopantothenate + CTP + L-Cysteine => N-((R)-4-Phosphopantothenoyl)-L-cysteine + CMP + Diphosphate + H+  (cytosol)
   Genes: k141_73_149

10. Pyridoxal kinase
   ATP + Pyridoxal => ADP + Pyridoxal 5'-phosphate + H+  (cytosol)
   Genes: k141_37_286

11. Riboflavin kinase
   ATP + Riboflavin C17H20N4O6 => ADP + FMN C17H19N4O9P + H+  (cytosol)
   Genes: k141_23_28

12. FMN adenylyltransferase
   ATP + FMN C17H19N4O9P + H+ => FAD + Diphosphate  (cytosol)
   Genes: k141_23_28

13. Riboflavin synthase
   4-(1-D-Ribitylamino)-5-aminouracil + 3,4-dihydroxy-2-butanone 4-phosphate => 6,7-Dimethyl-8-(1-D-ribityl)lumazine + 2 H2O + Phosphate  (cytosol)
   Genes: k141_115_84

14. Staphyloferrin A Mediated Iron Acquisition
   Fe2+ + Staphyloferrin A <=> Iron bound extracellular staphyloferrin A  (extracellular space)
   Genes: k141_54_265

15. Staphyloferrin B Mediated Iron Acquisition
   Fe2+ + Staphyloferrin B <=> Iron bound extracellular staphyloferrin B  (extracellular space)
   Genes: k141_54_265

16. Superoxide dismutase
   2 Superoxide anion + 2 H+ => Hydrogen peroxide + O2  (cytosol)
   Genes: k141_2_11

17. Hydrogen peroxide reductase (thioredoxin), EC 1.11.1.15, 1.11.1.16
   Hydrogen peroxide + Reduced thioredoxin => 2 H2O + Oxidized thioredoxin  (cytosol)
   Genes: k141_101_53 or k141_121_129 or k141_8_137 or k141_97_45 or k141_9_7 or (k141_101_53 and k141_8_137) or (k141_115_60 and k141_121_129) or (k141_115_60 and k141_97_45) or (k141_8_137 and k141_97_45) or (k141_101_52 and k141_101_53 and k141_121_129) or (k141_101_53 and k141_8_137 and k141_97_45)

18. Glycine-cleavage complex
   GcvH N6-(lipoyl)lysine + Glycine + H+ => CO2 + S-Aminomethyldihydrolipoylprotein (gcvH)  (cytosol)
   Genes: k141_23_4 and k141_83_130

19. Glycine cleavage complex
   S-Aminomethyldihydrolipoylprotein (gcvH) + 5,6,7,8-Tetrahydrofolate => Dihydrolipolprotein (gcvH) + 5,10-Methylenetetrahydrofolate + Ammonium  (cytosol)
   Genes: k141_131_6 and k141_23_4

20. Glycine-cleavage complex
   Dihydrolipolprotein (gcvH) + NAD+ <=> GcvH N6-(lipoyl)lysine + H+ + NADH  (cytosol)
   Genes: k141_120_71 and k141_23_4

Genes: k141_124_44, k141_23_28, k141_23_4, k141_83_130, k141_131_6, k141_120_71, k141_77_10, k141_86_30, k141_26_28, k141_98_13, k141_100_169, k141_112_34, k141_73_149, k141_37_286, k141_115_84, k141_54_265, k141_2_11, k141_101_53, k141_121_129, k141_8_137, k141_97_45, k141_9_7, k141_115_60, k141_101_52

Subsystem: Cofactor and Prosthetic Group Metabolism